One subsystem of The Consensus Genome-Scale Metabolic Model of Yeast (laksherthanlife/model-frederick), a genome-scale metabolic model of Saccharomyces cerevisiae S288C: 15 reactions and 73 genes.

reaction | equation | compartment | EC | gene rule | PMID
ATP synthase | ADP [mitochondrion] + 3 H+ [cytoplasm] + phosphate [mitochondrion] ⇌ ATP [mitochondrion] + 2 H+ [mitochondrion] + H2O [mitochondrion] | several | 3.6.3.14 | ATP8 and ATP6 and OLI1 and ATP1 and ATP3 and ATP16 and ATP5 and ATP17 and ATP2 and ATP7 and ATP14 and ATP18 and ATP4 and ATP15 and TIM11 and ATP20 and ATP19 | 6223276, 10576729
inorganic diphosphatase | diphosphate + H2O → H+ + 2 phosphate | cytoplasm | 3.6.1.1 | IPP1 | 8224193
inorganic diphosphatase | diphosphate + H2O → H+ + 2 phosphate | mitochondrion | 3.6.1.1 | PPA2 | 1648084
NADH dehydrogenase, cytosolic/mitochondrial | H+ [cytoplasm] + NADH [cytoplasm] + ubiquinone-6 [mitochondrion] → NAD [cytoplasm] + ubiquinol-6 [mitochondrion] | several | 1.6.5.9 | NDE2 or NDE1 | 9733747
NADH:ubiquinone oxidoreductase | H+ + NADH + ubiquinone-6 → NAD + ubiquinol-6 | mitochondrion | 1.6.5.9 | NDI1 | -
V-ATPase, Golgi | ATP [cytoplasm] + H+ [cytoplasm] + H2O [cytoplasm] → ADP [cytoplasm] + 2 H+ [Golgi] + phosphate [cytoplasm] | several | 3.1.-.-, 3.6.3.14 | (YPR170W-B and VMA2 and VMA1 and VMA4 and VMA16 and VMA3 and VMA5 and VMA6 and VMA8 and VMA11 and STV1 and VMA7 and VMA13 and VMA10 and VOA1 and VMA9) or (VMA2 and VMA1 and VMA4 and VMA16 and VMA3 and VMA5 and VMA6 and VMA8 and VMA11 and STV1 and VMA7 and VMA13 and VMA10 and VOA1 and VMA9) | 11278748, 11836511
V-ATPase, vacuole | ATP [cytoplasm] + H+ [cytoplasm] + H2O [cytoplasm] → ADP [cytoplasm] + 2 H+ [vacuole] + phosphate [cytoplasm] | several | 3.1.-.-, 3.6.3.14 | (VMA2 and VMA1 and VMA3 and VMA8 and VMA7 and VMA16 and VMA10 and VMA5 and VMA6 and VPH1 and VMA4 and VMA11 and VMA13 and YPR170W-B and VOA1 and VMA9) or (VMA2 and VMA1 and VMA3 and VMA8 and VMA7 and VMA16 and VMA10 and VMA5 and VMA6 and VPH1 and VMA4 and VMA11 and VMA13 and VOA1 and VMA9) | 11278748, 11836511
polyphosphate polymerase, c | 2 ATP [cytoplasm] + H2O [cytoplasm] → 2 ADP [cytoplasm] + H+ [cytoplasm] + polyphosphate [vacuole] | several | 2.7.4.1 | VTC4 | -
polyphosphate phosphohydrolase, v | H2O + polyphosphate → H+ + 2 phosphate | vacuole | 3.6.1.10, 3.6.1.11 | PPX1 or PPN1 | -
polyphosphate phosphohydrolase, m | H2O + polyphosphate → H+ + 2 phosphate | mitochondrion | 3.6.1.10, 3.6.1.11 | PPX1 or PPN1 | -
polyphosphate phosphohydrolase, n | H2O + polyphosphate → H+ + 2 phosphate | nucleus | 3.6.1.10, 3.6.1.11 | PPX1 or PPN1 | -
ferrocytochrome-c:hydrogen-peroxide oxidoreductase | 2 ferrocytochrome c + hydrogen peroxide → 2 ferricytochrome c + 2 H2O | mitochondrion | 1.11.1.5 | (CYC7 and CCP1) or (CYC1 and CCP1) | -
ubiquinol:ferricytochrome c reductase | 2 ferricytochrome c [mitochondrion] + 1.266 H+ [mitochondrion] + ubiquinol-6 [mitochondrion] → 2 ferrocytochrome c [mitochondrion] + 2.532 H+ [cytoplasm] + ubiquinone-6 [mitochondrion] | several | 1.10.2.2 | (COB and COR1 and QCR7 and RIP1 and CYC7 and QCR6 and QCR9 and QCR10 and QCR8 and CYT1 and QCR2) or (COB and COR1 and QCR7 and RIP1 and QCR6 and QCR9 and QCR10 and QCR8 and CYC1 and CYT1 and QCR2) | -
ferrocytochrome-c:oxygen oxidoreductase | ferrocytochrome c [mitochondrion] + 1.266 H+ [mitochondrion] + 0.25 oxygen [mitochondrion] → ferricytochrome c [mitochondrion] + 0.633 H+ [cytoplasm] + 0.5 H2O [mitochondrion] | several | 1.9.3.1 | (COX1 and COX2 and COX3 and COX9 and CYC7 and COX4 and COX13 and COX6 and COX5B and COX12 and COX8 and COX7) or (COX1 and COX2 and COX3 and COX9 and CYC7 and COX4 and COX13 and COX6 and COX12 and COX8 and COX7 and COX5A) or (COX1 and COX2 and COX3 and COX9 and COX4 and COX13 and COX6 and COX5B and CYC1 and COX12 and COX8 and COX7) or (COX1 and COX2 and COX3 and COX9 and COX4 and COX13 and COX6 and CYC1 and COX12 and COX8 and COX7 and COX5A) or (COX1 and COX2 and COX3 and COX9 and COX23 and COX20 and COX18 and COX16 and COX11 and COX19) | 21964735
thiosulfate:ferricytochrome-c oxidoreductase | 2 ferricytochrome c [mitochondrion] + 2 thiosulfate [cytoplasm] ⇌ 2 ferrocytochrome c [mitochondrion] + tetrathionate [cytoplasm] | several | 1.8.2.2 | - | -

Genes: ATP8, ATP6, OLI1, ATP1, ATP3, ATP16, ATP5, ATP17, ATP2, ATP7, ATP14, ATP18, ATP4, ATP15, TIM11, ATP20, ATP19, CYC7, CCP1, CYC1, COX1, COX2, COX3, COX9, COX4, COX13, COX6, COX5B, COX12, COX8, COX7, COX5A, COX23, COX20, COX18, COX16, COX11, COX19, COB, COR1, QCR7, RIP1, QCR6, QCR9, QCR10, QCR8, CYT1, QCR2, IPP1, PPA2, NDE2, NDE1, NDI1, YPR170W-B, VMA2, VMA1, VMA4, VMA16, VMA3, VMA5, VMA6, VMA8, VMA11, STV1, VMA7, VMA13, VMA10, VOA1, VMA9, VPH1, VTC4, PPX1, PPN1

Subsystem: Oxidative phosphorylation